Cardiolipin Biosynthesis CL(16:0/i-20:0/22:0/i-24:0) (SMP0209153)

Organism: Homo sapiens
Category: Metabolic

Description
Cardiolipin (CL) is an important component of the inner mitochondrial membrane where it constitutes about 20% of the total lipid composition. It is essential for the optimal function of numerous enzymes that are involved in mitochondrial energy metabolism (Wikipedia). Cardiolipin biosynthesis occurs mainly in the mitochondria, but there also exists an alternative synthesis route for CDP-diacylglycerol that takes place in the endoplasmic reticulum. This second route may supplement this pathway. All membrane-localized enzymes are coloured dark green in the image. First, dihydroxyacetone phosphate (or glycerone phosphate) from glycolysis is used by the cytosolic enzyme glycerol-3-phosphate dehydrogenase [NAD(+)] to synthesize sn-glycerol 3-phosphate. Second, the mitochondrial outer membrane enzyme glycerol-3-phosphate acyltransferase esterifies an acyl-group to the sn-1 position of sn-glycerol 3-phosphate to form 1-acyl-sn-glycerol 3-phosphate (lysophosphatidic acid or LPA). Third, the enzyme 1-acyl-sn-glycerol-3-phosphate acyltransferase converts LPA into phosphatidic acid (PA or 1,2-diacyl-sn-glycerol 3-phosphate) by esterifying an acyl-group to the sn-2 position of the glycerol backbone. PA is then transferred to the inner mitochondrial membrane to continue cardiolipin synthesis. Fourth, magnesium-dependent phosphatidate cytidylyltransferase catalyzes the conversion of PA into CDP-diacylglycerol. Fifth, CDP-diacylglycerol--glycerol-3-phosphate 3-phosphatidyltransferase synthesizes phosphatidylglycerophosphate (PGP). Sixth, phosphatidylglycerophosphatase and protein-tyrosine phosphatase dephosphorylates PGP to form phosphatidylglycerol (PG). Last, cardiolipin synthase catalyzes the synthesis of cardiolipin by transferring a phosphatidyl group from a second CDP-diacylglycerol to PG. It requires a divalent metal cation cofactor.

References
PMID 16678169, PMID 21173190, PMID 22409430, PMID 16460752, PMID 24549054, PMID 7772607, PMID 14702039, PMID 17974005